Riboflavin metabolism in Campylobacter fetus subsp testudinum 03 427
Subsystem of EMBL GEMs Campylobacter fetus subsp testudinum 03 427, a genome-scale metabolic model of Campylobacter fetus subsp testudinum 03 427. It holds 3 reactions and 3 genes.
The model file names no subsystems; reactions are grouped by the subsystem or pathway that their identifiers have in BiGG, VMH, KEGG or MetaCyc, so a group may be only a fragment of its pathway.

1. ACP1 FMN, EC 3.1.3.2
   FMN + H2O => Phosphate + Riboflavin  (cytosol)
   Genes: WP_039361909.1

2. GTP cyclohydrolase II
   GTP + 3 H2O => Formate + 2 H+ + Diphosphate + 2 5 Diamino 6 hydroxy 4 5 phosphoribosylamino pyrimidine  (cytosol)
   Genes: WP_023385993.1

3. Diaminohydroxyphosphoribosylaminopyrimidine deaminase
   H+ + H2O + 2 5 Diamino 6 hydroxy 4 5 phosphoribosylamino pyrimidine => 5-Amino-6-(5'-phosphoribosylamino)uracil + Ammonium  (cytosol)
   Genes: WP_023385879.1

Genes: WP_039361909.1, WP_023385879.1, WP_023385993.1